D-galactarate degradation I in an organism or community that the file does not name
Subsystem of output_orthofinder_from_IAI1 (PaulineGHG/aucomana), a genome-scale metabolic model of an organism or community that the file does not name. It holds 3 reactions and 6 genes.

1. alpha-dehydro-beta-deoxy-D-glucarate aldolase (KDGALDOL-RXN)
   5-dehydro-4-deoxy-D-glucarate ⇌ pyruvate + tartronate semialdehyde  (cytosol)
   Genes: (EC042_3416) or (EC042_2489)

2. tartronate semialdehyde reductase (TSA-REDUCT-RXN)
   tartronate semialdehyde + NAD(P)H + H+ → D-glycerate + NAD(P)+  (cytosol)
   Genes: (EC042_3415) or (EC042_0553)

3. glycerate kinase II (GKI-RXN)
   D-glycerate + ATP → H+ + 2-phospho-D-glycerate + ADP  (cytosol)
   Genes: (EC042_0557) or (EC042_3414)

Genes: EC042_0557, EC042_3414, EC042_3416, EC042_2489, EC042_3415, EC042_0553